ceramide de novo biosynthesis in Ectocarpus
Subsystem of 16bestgem Ectocarpus sp6 SP, a genome-scale metabolic model of Ectocarpus. It holds 3 reactions and 7 genes.

- palmitoyl-CoA + L-serine + H+ -> 3-dehydrosphinganine + CO2 + CoA in the cytosol. Palmitoyl-CoA:L-serine C-palmitoyltransferase (decarboxylating), encoded by (Ecto_sp6_S_contig7_15918_1 and Ecto_sp6_S_contig7_15917_1) or (Ecto_sp6_S_contig115_1697_1) or (Ecto_sp6_S_contig7_15917_1) or (Ecto_sp6_S_contig7_15918_1).
- 3-dehydrosphinganine + NADPH + H+ -> sphinganine + NADP+ in the cytosol. Sphinganine:NADP+ 3-oxidoreductase, encoded by (Ecto_sp6_S_contig4_11393_1) or (Ecto_sp6_S_contig8_17167_1).
- an acyl-CoA + sphinganine -> a dihydroceramide + CoA + H+ in the cytosol. RXN-7792, encoded by (Ecto_sp6_S_contig15_4026_1) or (Ecto_sp6_S_contig54_14011_1).

Genes: Ecto_sp6_S_contig4_11393_1, Ecto_sp6_S_contig8_17167_1, Ecto_sp6_S_contig15_4026_1, Ecto_sp6_S_contig54_14011_1, Ecto_sp6_S_contig7_15918_1, Ecto_sp6_S_contig7_15917_1, Ecto_sp6_S_contig115_1697_1